SRR9220806.asm1 (Gibbons-Lab/2021_microbiome_course_data), a genome-scale metabolic model of an organism or community that the file does not name: subsystems with one or two reactions
The model file names no subsystems; reactions are grouped by the subsystem or pathway that their identifiers have in BiGG, VMH, KEGG or MetaCyc, so a group may be only a fragment of its pathway.

1. 2-dehydropantoate formaldehyde-lyase (3-methyl-2-oxobutanoate-forming), EC 2.1.2.11, 4.1.2.12
   2-Dehydropantoate ⇌ 3-Methyl-2-oxobutanoate + Formaldehyde  (cytosol)
Subsystem: Pantothenate and CoA biosynthesis

1. 3-oxoadipyl-CoA thiolase, EC 2.3.1.16, 2.3.1.174
   CoA + 3-Oxoadipyl-CoA → Acetyl-CoA + Succinyl-CoA  (cytosol)
2. 4 carboxymuconolactone decarboxylase, EC 4.1.1.44
   4-Carboxymuconolactone + H+ → 5-Oxo-4,5-dihydrofuran-2-acetate + CO2  (cytosol)
   Genes: k141_18_209
Subsystem: Benzoate degradation

1. 4 hydroxy benzyl alcohol dehydrogenase
   4-Hydroxy-benzyl alcohol + NAD+ ⇌ 4-Hydroxybenzaldehyde + H+ + NADH  (cytosol)
Subsystem: Cofactor and Prosthetic Group Biosynthesis, Thiamine Metabolism

1. Phosphoacetylglucosamine mutase, EC 5.4.2.3
   N-Acetyl-D-glucosamine 6-phosphate ⇌ N-Acetyl-D-glucosamine 1-phosphate  (cytosol)
   Genes: k141_12_3
Subsystem: Aminosugars metabolism

1. O3-Acetyl-L-serine acetate-lyase (adding hydrogen sulfide), cytosol, EC 2.5.1.47
   O-Acetyl-L-serine + Selenide → Acetate + Selenocysteine  (cytosol)
   Genes: k141_18_584
2. Selenocysteine lyase (nadph)
   NADPH + Selenocysteine → L-Alanine + NADP+ + Selenide  (cytosol)
   Genes: k141_18_312
Subsystem: Selenoamino acid metabolism

1. Acetoin dehydrogenase
   R Acetoin + CoA + NAD+ → Acetaldehyde + Acetyl-CoA + H+ + NADH  (cytosol)
   Genes: k141_18_198
Subsystem: Alternate Carbon, Butanediol Metabolism

1. Adenylate kinase (d form)
   DAMP + DATP ⇌ 2 DADP  (cytosol)
   Genes: k141_13_38
Subsystem: Nucleotides

1. 4 amino 5 hydroxymethyl 2 methylpyrimidine synthetase
   5-amino-1-(5-phospho-D-ribosyl)imidazole + H2O → 4-Amino-5-hydroxymethyl-2-methylpyrimidine + Glycolaldehyde + 0.5 O2 + Phosphate  (cytosol)
   Genes: k141_18_252
Subsystem: Coenzymes and prosthetic groups

1. O-aceytlhomoserine thiol lyase
   O Acetyl L homoserine + Hydrogen sulfide → Acetate + L-Homocysteine + H+  (cytosol)
   Genes: k141_13_126 or k141_18_447
Subsystem: Amino acid metabolism: Cysteine and Methionine metabolism

1. Phosphoribosylaminoimidazole carboxylase, EC 4.1.1.21
   5-amino-1-(5-phospho-D-ribosyl)imidazole + CO2 ⇌ 5-amino-1-(5-phospho-D-ribosyl)imidazole-4-carboxylate + H+  (cytosol)
   Genes: k141_18_551 or k141_18_552 or (k141_18_551 and k141_18_552)
Subsystem: IMP Biosynthesis

1. Branched-chain-amino-acid transaminase
   (S)-3-Methyl-2-oxopentanoate + L-Glutamate ⇌ 2-Oxoglutarate + L-Isoleucine  (cytosol)
   Genes: k141_18_279
2. D-alanine transaminase, EC 2.6.1.21
   2-Oxoglutarate + D-Alanine ⇌ D-Glutamate + Pyruvate  (cytosol)
   Genes: k141_17_2
Subsystem: Stickland Reaction

1. Alcohol dehydrogenase  glycerol  NADP, EC 1.1.1.2, 1.1.1.21, 1.1.1.372, 1.1.1.72
   D-Glyceraldehyde + H+ + NADPH ⇌ Glycerol + NADP+  (cytosol)
   Genes: k141_12_123 or k141_13_106 or k141_13_15 or k141_18_22
Subsystem: Glycerolipid metabolism

1. Amidase, EC 3.5.1.4
   Acetamide + H2O → Acetate + Ammonium  (cytosol)
   Genes: k141_17_22
2. Choline dehydrogenase, EC 1.1.1.1
   Choline + NAD+ → Betaine aldehyde + H+ + NADH  (cytosol)
   Genes: k141_13_106 or k141_13_15
Subsystem: Other Amino Acid Metabolism

1. Anthranilate synthase 2, EC 4.1.3.27
   Chorismate + Ammonium → Anthranilate + H2O + H+ + Pyruvate  (cytosol)
   Genes: k141_18_131 or k141_1_53 or (k141_18_131 and k141_1_53)
Subsystem: Phenylalanine, tyrosine and tryptophan biosynthesis

1. ATP:pantetheine-4'-phosphate adenylyltransferase, EC 2.7.7.3
   ATP + H+ + Pantetheine 4'-phosphate → Dephospho-CoA + Diphosphate  (cytosol)
   Genes: k141_14_82
Subsystem: Cofactor and Prosthetic Group Biosynthesis, Pantothenate and CoA Biosynthesis

1. Aspartate 4-decarboxylase, EC 4.1.1.12
   L-Aspartate + H+ → L-Alanine + CO2  (cytosol)
   Genes: k141_7_46
Subsystem: Alanine, aspartate and glutamate metabolism

1. Beta glucosidase  periplasmic
   Cellobiose + H2O → 2 D-Glucose  (periplasm)
   Genes: k141_7_24
Subsystem: Cell Envelope Biosynthesis, Cellulose Metabolism

1. Choline dehydrogenase  FAD dependent, EC 1.1.99.1
   Choline + FAD → Betaine aldehyde + FADH2  (cytosol)
   Genes: k141_18_545
Subsystem: Other function

1. MNXR26399
   Carbon monoxide + 2 Oxidized ferredoxin + H2O ⇌ CO2 + 2 Reduced ferredoxin + 2 H+  (cytosol)
Subsystem: Carbon metabolism

1. Copper  Cu2  transport out via proton antiport  periplasm
   Copper [cytosol] + H+ [periplasm] + Potassium [periplasm] → Copper [periplasm] + H+ [cytosol] + Potassium [cytosol]
   Genes: k141_16_95
Subsystem: Heavy Metal Tolerance

1. Menaquinol oxidase  71 protons
   2 H+ [cytosol] + Menaquinol 7 [cytosol] + 0.5 O2 [cytosol] → H2O [cytosol] + 2 H+ [extracellular space] + Menaquinone 7 [cytosol]
   Genes: k141_17_70
Subsystem: Membrane bioenergetics

1. Dihydrofolate reductase (NAD+), EC 1.5.1.3
   7,8-Dihydrofolate + H+ + NADH → NAD+ + 5,6,7,8-Tetrahydrofolate  (cytosol)
   Genes: k141_13_91
2. Glycine cleavage complex, EC 2.1.2.10
   S Aminomethyldihydrolipoylprotein CH6NS2X + 5,6,7,8-Tetrahydrofolate → Dihydrolipolprotein H2S2X + 5,10-Methylenetetrahydrofolate + Ammonium  (cytosol)
   Genes: k141_12_55
Subsystem: One carbon pool by folate

1. Methionine racemase
   L-Methionine ⇌ D-Methionine  (cytosol)
Subsystem: Alternate Carbon and Nitrogen source, D Amino acids Metabolism

1. Deamino-NAD+ nucleotidohydrolase, EC 3.6.1.22, 3.6.1.9
   Deamino-NAD+ + H2O → AMP + 2 H+ + Nicotinate D-ribonucleotide  (cytosol)
   Genes: k141_12_56
2. Nicotinate-mononucleotide adenylyltransferase, EC 6.3.5.1
   ATP + Deamino-NAD+ + L-Glutamine + H2O → AMP + L-Glutamate + H+ + NAD+ + Diphosphate  (cytosol)
   Genes: k141_18_12
Subsystem: NAD Metabolism

1. Dihydrouracil dehydrogenase (NADP), EC 1.3.1.2
   5,6-dihydrouracil + NADP+ ⇌ H+ + NADPH + Uracil  (cytosol)
   Genes: k141_18_255
Subsystem: Pyrimidine catabolism

1. Enolase-phosphatase E1, EC 3.1.3.77
   2,3-diketo-5-methylthio-1-phosphopentane + H2O → 1,2-Dihydroxy-5-(methylthio)pent-1-en-3-one + Phosphate  (cytosol)
Subsystem: Methionine Salvage

1. Fatty acid  CoA ligase  tetradecanoate
   ATP + CoA + Tetradecanoate (n-C14:0) → AMP + Diphosphate + Tetradecanoyl-CoA (n-C14:0CoA)  (cytosol)
   Genes: k141_10_26 or k141_17_69 or k141_18_120 or k141_18_240 or k141_18_301
2. R hydroxy acyl CoA thioesterase  C40
   (R)-3-Hydroxybutyryl-CoA + H2O → (R)-3-Hydroxybutanoate + CoA + H+  (cytosol)
   Genes: k141_13_118
Subsystem: Fatty Acid Degradation

1. Farnesyltranstransferase, EC 2.5.1.29
   Farnesyl diphosphate + Isopentenyl diphosphate → Geranylgeranyl diphosphate + Diphosphate  (cytosol)
   Genes: k141_15_4 or k141_16_147
Subsystem: Cholesterol metabolism

1. Glyceraldehyde-3-phosphate dehydrogenase
   Glyceraldehyde 3-phosphate + NAD+ + Phosphate → 3-Phospho-D-glyceroyl phosphate + NADH + H+  (cytosol)
   Genes: k141_16_59
Subsystem: Energy Production and Conversion

1. GCDH
   Glutaryl-CoA mitochondria ⇌ Crotonoyl-CoA + CO2 + H+  (cytosol)
2. OGDE1
   2 Oxoadipate + Lipoamide + H+ → S-Glutaryldihydrolipoamide + CO2  (cytosol)
Subsystem: Lysine degradation

1. Glucan hydrolysis by beta-1,4- and beta-1,3 glucosidase
   Beta-1,3/1,4-glucan (Barley, n=4, Glc beta1->3,4 Glc) + 3 H2O → 4 D-Glucose  (cytosol)
   Genes: k141_7_16 or k141_7_24
2. Glucan hydrolysis by beta-1,4- and beta-1,3 glucosidase
   Beta-1,3/1,4-glucan (Barley, n=6, Glc beta1->3,4 Glc) + 5 H2O → 6 D-Glucose  (cytosol)
   Genes: k141_7_16 or k141_7_24
Subsystem: Glucan Metabolism

1. Glutathione peridoxase, EC 1.11.1.9
   2 Reduced glutathione + Hydrogen peroxide → Oxidized glutathione + 2 H2O  (cytosol)
   Genes: k141_10_26
Subsystem: Glutathione metabolism

1. Bidirectional [NiFe] Hydrogenase, EC 1.12.1.3, 1.12.1.5
   H+ + NADPH ⇌ Hydrogen + NADP+  (cytosol)
Subsystem: Hydrogen production

1. 3-Mercaptopyruvate:Cyanide Sulfurtransferase
   Mercaptopyruvate + Sulfite → Pyruvate + Thiosulfate  (cytosol)
Subsystem: Sulfite metabolism

1. Isocitrate dehydrogenase (NAD), EC 1.1.1.286, 1.1.1.41
   Isocitrate + NAD+ ⇌ 2-Oxoglutarate + CO2 + NADH  (cytosol)
   Genes: k141_12_52
Subsystem: Citrate cycle (TCA cycle)

1. B-ketoacyl synthetase (n-C14:0), EC 2.3.1.41
   Acetyl-CoA + 17 H+ + 6 Malonyl CoA + 12 NADPH → 6 CO2 + 7 CoA + 5 H2O + 12 NADP+ + Tetradecanoate (n-C14:0)  (cytosol)
   Genes: k141_18_274
Subsystem: Lipids

1. B-ketoacyl synthetase (palmitate, n-C16:0), EC 2.3.1.41, 2.3.1.85
   Acetyl-CoA + 20 H+ + 7 Malonyl CoA + 14 NADPH → 7 CO2 + 8 CoA + 6 H2O + Hexadecanoate (n-C16:0) + 14 NADP+  (cytosol)
   Genes: k141_18_274
Subsystem: Fatty acid elongation

1. R00457
   2-Oxoglutarate + L-Lysine ⇌ L 2 Aminoadipate 6 semialdehyde + L-Glutamate  (cytosol)
Subsystem: L-alpha-aminoadipic acid (L-AAA) biosynthesis

1. Laminaribiase
   H2O + Laminaribiose → 2 D-Glucose  (cytosol)
   Genes: k141_7_16 or k141_7_24
Subsystem: Laminarine Metabolism

1. Mannase
   H2O + Mannobiose (beta-1,4) → 2 D-Mannose  (cytosol)
Subsystem: Mannan Metabolism

1. Manose epimerase
   D-Mannose ⇌ D-Glucose  (cytosol)
   Genes: k141_16_77
Subsystem: Alternate Carbon

1. MECDPDH4E
   2-C-methyl-D-erythritol 2,4-cyclodiphosphate + Reduced ferredoxin + H+ ⇌ Oxidized ferredoxin + 1-hydroxy-2-methyl-2-(E)-butenyl 4-diphosphate + H2O  (cytosol)
   Genes: k141_16_150
2. 2C-methyl-D-erythritol 2,4 cyclodiphosphate dehydratase
   2-C-methyl-D-erythritol 2,4-cyclodiphosphate + NADPH → 1-hydroxy-2-methyl-2-(E)-butenyl 4-diphosphate + H2O + NADP+  (cytosol)
   Genes: k141_16_150
Subsystem: Terpenoid backbone biosynthesis

1. 5, 10 methylenetetrahydrofolate reductase NADPH, EC 1.5.1.20
   2 H+ + 5,10-Methylenetetrahydrofolate + NADPH → 5-Methyltetrahydrofolate + NADP+  (cytosol)
   Genes: k141_18_262
Subsystem: Cofactor biosynthesis: Folate biosynthesis

1. Ammomnium proton dissociation
   H+ + Ammonia ⇌ Ammonium  (cytosol)
   Genes: none (spontaneous)
Subsystem: Other

1. Nucleoside-triphosphatase (ATP), EC 3.6.1.15, 3.6.1.3, 3.6.1.5, 3.6.1.8, 3.6.3.1, 3.6.3.10, 3.6.3.11, 3.6.3.12, 3.6.3.14, 3.6.3.15, 3.6.3.16, 3.6.3.17, 3.6.3.18, 3.6.3.19, 3.6.3.2, 3.6.3.20, 3.6.3.21, 3.6.3.22, 3.6.3.23, 3.6.3.24, 3.6.3.25, 3.6.3.26, 3.6.3.27, 3.6.3.28, 3.6.3.29, 3.6.3.3, 3.6.3.30, 3.6.3.31, 3.6.3.32, 3.6.3.33, 3.6.3.34, 3.6.3.35, 3.6.3.36, 3.6.3.37, 3.6.3.38, 3.6.3.39, 3.6.3.4, 3.6.3.40, 3.6.3.41, 3.6.3.42, 3.6.3.43, 3.6.3.44, 3.6.3.46, 3.6.3.47, 3.6.3.48, 3.6.3.49, 3.6.3.5, 3.6.3.50, 3.6.3.51, 3.6.3.52, 3.6.3.53, 3.6.3.54, 3.6.3.6, 3.6.3.7, 3.6.3.8, 3.6.3.9, 3.6.4.1, 3.6.4.10, 3.6.4.11, 3.6.4.12, 3.6.4.13, 3.6.4.2, 3.6.4.3, 3.6.4.4, 3.6.4.5, 3.6.4.6, 3.6.4.7, 3.6.4.8, 3.6.4.9
   ATP + H2O → ADP + H+ + Phosphate  (cytosol)
   Genes: k141_8_16
2. ATP maintenance requirement, EC 3.6.1.15, 3.6.1.3, 3.6.1.5
   ATP + H2O → ADP + H+ + Phosphate  (cytosol)
Subsystem: Biomass and maintenance functions

1. NTRARz
   Nitrate + Reduced thioredoxin → H2O + Nitrite + Oxidized thioredoxin  (cytosol)
   Genes: k141_10_26
Subsystem: Nitrite metabolism

1. R05611
   All-trans-Heptaprenyl diphosphate + Isopentenyl diphosphate → All-trans-Octaprenyl diphosphate + Diphosphate  (cytosol)
Subsystem: Ubiquinone and other terpenoid-quinone biosynthesis

1. Ornithine transport via ABC system, EC 3.6.3.21
   ATP [cytosol] + H2O [cytosol] + Ornithine [extracellular space] → ADP [cytosol] + H+ [cytosol] + Ornithine [cytosol] + Phosphate [cytosol]
   Genes: k141_18_568
Subsystem: ORN transport

1. P52O
   2-Oxoglutarate + Pyridoxamine 5'-phosphate → D-Glutamate + Pyridoxal 5'-phosphate  (cytosol)
2. Pyridoxine:NADP+ 4-oxidoreductase, EC 1.1.1.65
   H+ + NADPH + Pyridoxal → NADP+ + Pyridoxine  (cytosol)
   Genes: k141_14_80
Subsystem: Vitamin B6 metabolism

1. Pyruvate carboxylase, EC 6.4.1.1
   ATP + Bicarbonate + Pyruvate → ADP + H+ + Oxaloacetate + Phosphate  (cytosol)
   Genes: k141_14_50
2. Pyruvate dehydrogenase (dihydrolipoamide dehydrogenase) reversible, EC 1.8.1.4
   Dihydrolipoamide + NAD+ → H+ + Lipoamide + NADH  (cytosol)
   Genes: k141_10_25 or k141_18_61
Subsystem: TCA cycle

1. PDH2
   CoA + FMN C17H19N4O9P + H+ + Pyruvate → Acetyl-CoA + CO2 + Reduced FMN  (cytosol)
Subsystem: Glycolysis

1. Phenethylamine oxidase, EC 1.4.3.21, 1.4.3.22, 1.4.3.4, 1.4.3.6
   H2O + O2 + Phenethylamine → Hydrogen peroxide + Ammonium + Phenylacetaldehyde  (cytosol)
Subsystem: Phenylalanine metabolism

1. Phenethylamine pqq  oxidoreductase  deaminating
   H2O + Phenethylamine + Pyrroloquinoline-quinone → Ammonium + Phenylacetaldehyde + Reduced pyrroloquinoline-quinone  (periplasm)
Subsystem: Aromatic Compounds Degradation, Phenylacetyl CoA Catabolom

1. Phosphoenolpyruvate carboxylase
   Bicarbonate + Phosphoenolpyruvate → Oxaloacetate + Phosphate  (cytosol)
   Genes: k141_1_40
Subsystem: Pyruvate metabolism/TCA Reactions

1. Phosphoketolase (fructose-6-phosphate utilizing)
   D-Fructose 6-phosphate + Phosphate → Acetyl phosphate + D-Erythrose 4-phosphate + H2O  (cytosol)
   Genes: k141_18_340
Subsystem: Calvin cycle/Pentose phosphate pathway

1. Propionyl-CoA carboxylase, EC 6.4.1.3
   ATP + Bicarbonate + Propanoyl-CoA → ADP + H+ + (S)-Methylmalonyl-CoA + Phosphate  (cytosol)
   Genes: k141_14_49 or (k141_14_49 and k141_14_50)
Subsystem: Propanoate metabolism

1. Polyphosphate utilization  GDP dependent
   47 GDP + Polyphosphate 50 → 47 GTP + Inorganic triphosphate  (cytosol)
   Genes: k141_14_186
2. Polyphosphate kinase  PolyP synthesis
   47 ATP + Inorganic triphosphate ⇌ 47 ADP + Polyphosphate 50  (cytosol)
   Genes: k141_14_186
Subsystem: Inorganic polyphosphates metabolism

1. 4'-Phosphopantothenate:L-cysteine ligase, EC 6.3.2.5
   D-4'-Phosphopantothenate + ATP + L-Cysteine → N-((R)-4-Phosphopantothenoyl)-L-cysteine + AMP + H+ + Diphosphate  (cytosol)
   Genes: k141_18_590
Subsystem: CoA Biosynthesis

1. Pseudouridylate synthase
   Alpha-D-Ribose 5-phosphate + Uracil → H2O + Pseudouridine 5 phosphate  (cytosol)
   Genes: k141_16_117 or k141_18_600
Subsystem: Translation

1. Raffinose hydrolyzing enzyme, EC 3.2.1.26
   H2O + Raffinose → D-Fructose + Melibiose  (cytosol)
   Genes: k141_16_143
Subsystem: Raffinose Metabolism

1. Raffinose hydrolase, EC 3.2.1.26
   H2O + Raffinose → D-Fructose + Melibiose  (periplasm)
   Genes: k141_16_143
Subsystem: Alternate Carbon source

1. Ribokinase reversible
   ATP + D-Ribose → ADP + Alpha-D-Ribose 5-phosphate + H+  (cytosol)
   Genes: k141_17_2
Subsystem: Carbohydrate Metabolism

1. Succinyl-coA reductase (NADPH), EC 1.2.1.76
   H+ + NADPH + Succinyl-CoA ⇌ CoA + NADP+ + Succinic semialdehyde  (cytosol)
   Genes: k141_13_15
Subsystem: Oxidoreduction of electron transfer metabolites

1. Sulfite reductase  NADPH2, EC 1.8.1.2
   3 H2O + Hydrogen sulfide + 3 NADP+ ⇌ 5 H+ + 3 NADPH + Sulfite  (cytosol)
Subsystem: Phosphate and sulfur

1. THZSN
   L-Cysteine + 1-deoxy-D-xylulose + L-Tyrosine → 4-Hydroxy-benzyl alcohol + 4-Methyl-5-(2-hydroxyethyl)-thiazole + CO2 + H2O + 2 H+ + Ammonium + Pyruvate  (cytosol)
   Genes: k141_14_233
Subsystem: Thiamin Biosynthesis

1. Tryptophan transaminase, EC 2.6.1.27
   2-Oxoglutarate + L-Tryptophan ⇌ L-Glutamate + Indolepyruvate  (cytosol)
   Genes: k141_14_106 or k141_14_59 or k141_18_563 or k141_7_46
Subsystem: Tryptophan metabolism

1. UDP-N-acetylglucosamine 4-epimerase, EC 5.1.3.2, 5.1.3.7
   UDP-N-acetyl-D-glucosamine ⇌ UDP-N-acetyl-D-galactosamine  (cytosol)
   Genes: k141_13_94
Subsystem: Aminosugar metabolism

1. UDP-N-acetylglucosamine-N-acetylmuramyl-(pentapeptide)pyrophosphoryl-undecaprenol N-acetylglucosamine transferase, EC 2.4.1.227
   Undecaprenyl-diphospho-N-acetylmuramoyl-L-alanyl-gamma-D-glutamyl-L-lysyl-D-alanyl-D-alanine + UDP-N-acetyl-D-glucosamine → H+ + Undecaprenyl-diphospho-N-acetylmuramoyl-(N-acetylglucosamine)-L-alanyl-gamma-D-glutamyl-L-lysyl-D-alanyl-D-alanine + UDP  (cytosol)
   Genes: k141_16_80
Subsystem: Peptidoglycan Metabolism

1. Cation Diffusion Facilitator (Cdf) Tcdb:2.A.4.2.3
   Zinc [extracellular space] → Zinc [cytosol]
   Genes: k141_18_224
Subsystem: Channel-type facilitator